A KEGG organism pathway
Organism: Lysinibacillus sp. 2017 (Prokaryotes > Bacteria > Bacilli > Lysinibacillus)
Projected from a reference pathway through KEGG orthologs, so not all of it need apply to this organism.

Genes:
  eno (DCE79_15030): phosphopyruvate hydratase [K01689; EC 4.2.1.11]
  pnp (DCE79_04625): polyribonucleotide nucleotidyltransferase [K00962; EC 2.7.7.8]
  rnr (DCE79_15010): ribonuclease R [K12573; EC 3.1.13.1]
  DCE79_16955: DEAD/DEAH box helicase [K05592; EC 5.6.2.7]
  DCE79_13085: RNA helicase [K05592; EC 5.6.2.7]
  recQ (DCE79_08850): DNA helicase RecQ [K03654; EC 5.6.2.4]
  DCE79_05930: ATP-dependent DNA helicase [K03654; EC 5.6.2.4]
  rho (DCE79_02295): transcription termination factor Rho [K03628]
  rny (DCE79_04760): ribonuclease Y [K18682; EC 3.1.-.-]
  DCE79_12860: ribonuclease J [K12574; EC 3.1.-.-]
  DCE79_03590: ribonuclease J [K12574; EC 3.1.-.-]
  DCE79_04680: Zn-dependent hydrolase [K12574; EC 3.1.-.-]
  pfkA (DCE79_13335): 6-phosphofructokinase [K00850; EC 2.7.1.11]
  DCE79_04940: molecular chaperone DnaK [K04043]
  groL (DCE79_16760): chaperonin GroEL [K04077; EC 5.6.1.7]
  DCE79_12170: RNA chaperone Hfq [K03666]
  DCE79_03500: RNA degradosome polyphosphate kinase [K00937; EC 2.7.4.1]

The pathway described above: RNA degradation - Lysinibacillus sp. 2017
KEGG pathway lyz03018
Class: Genetic Information Processing > Folding, sorting and degradation
